Generated by homology with MetaCyc database (JunGeng/Microbiota-D3): anaerobic energy metabolism (invertebrates, cytosol)
Organism: Bifidobacterium pseudocatenulatum DSM 20438 = JCM 1200 = LMG 10505
4 reactions and 5 genes.

1. alanine racemase, EC 5.1.1.1
   L-alanine ⇌ D-alanine  (system)
   Genes: alr

2. alanine aminotransferase;alanine:2-oxoglutarate aminotransferase;alanine transaminase;glutamatemdashpyruvate aminotransferase;L-alanine:2-oxoglutarate aminotransferase, EC 2.6.1.2
   2-oxoglutarate + L-alanine ⇌ L-glutamate + pyruvate  (system)
   Genes: BBPC_RS04795

3. aspartate aminotransferase;aspartate transaminase, EC 2.6.1.1
   2-oxoglutarate + L-aspartate ⇌ L-glutamate + oxaloacetate  (system)
   Genes: BBPC_RS01025 or BBPC_RS01280

4. pyruvate kinase, EC 2.7.1.40
   ADP + phosphoenolpyruvate + H+ → ATP + pyruvate  (system)
   Genes: pyk

Genes: alr, BBPC_RS04795, BBPC_RS01025, BBPC_RS01280, pyk